De Novo Triacylglycerol Biosynthesis TG(14:0/15:0/20:0) (SMP0063967, PW064977)

Organism: Mus musculus
Category: Metabolic
Propagated by homology from PW017100

Summary
A triglyceride (TG, triacylglycerol, TAG, or triacylglyceride) is an ester derived from glycerol and three fatty acids. Triglycerides are the main constituents of body fat in humans and other animals, as well as vegetable fat. They are also present in the blood to enable the bidirectional transference of adipose fat and blood glucose from the liver, and are a major component of human skin oils (Wikipedia). De novo biosynthesis of triglycerides is also known as the phosphatidic acid pathway, and it is mainly associated with the liver and adipose tissue. All membrane-localized enzymes are coloured dark green in the image. First, dihydroxyacetone phosphate (or glycerone phosphate) from glycolysis is used by the cytosolic enzyme glycerol-3-phosphate dehydrogenase [NAD(+)] to synthesize sn-glycerol 3-phosphate. Second, the mitochondrial outer membrane enzyme glycerol-3-phosphate acyltransferase esterifies an acyl-group to the sn-1 position of sn-glycerol 3-phosphate to form 1-acyl-sn-glycerol 3-phosphate (lysophosphatidic acid or LPA). The next three steps are localized to the endoplasmic reticulum membrane. The enzyme 1-acyl-sn-glycerol-3-phosphate acyltransferase converts LPA into phosphatidic acid (1,2-diacyl-sn-glycerol 3-phosphate) by esterifying an acyl-group to the sn-2 position of the glycerol backbone. Next, magnesium-dependent phosphatidate phosphatase catalyzes the conversion of phosphatidic acid into diacylglycerol. Last, the enzyme diacylglycerol O-acyltransferase synthesizes triacylglycerol from diacylglycerol and a fatty acyl-CoA.

Reactions
1. NADH + Dihydroxyacetone phosphate + Hydrogen Ion => NAD + Glycerol 3-phosphate; catalysed by Glycerol-3-phosphate dehydrogenase [NAD(+)], cytoplasmic (Gpd1)
2. Tetradecanoyl-CoA + Glycerol 3-phosphate => Coenzyme A + LPA(14:0/0:0); catalysed by Glycerol-3-phosphate acyltransferase 1, mitochondrial (Gpam)
3. Transport: LPA(14:0/0:0) [Mitochondrial Outer Membrane] => LPA(14:0/0:0) [Endoplasmic Reticulum Membrane]
4. Pentadecanoyl-CoA + LPA(14:0/0:0) => Coenzyme A + PA(14:0/15:0); catalysed by 1-acyl-sn-glycerol-3-phosphate acyltransferase beta (Agpat2)
5. Water + PA(14:0/15:0) => DG(14:0/15:0/0:0) + Phosphate; catalysed by Phosphatidate phosphatase LPIN1 (Lpin1)
6. Eicosanoyl-CoA + DG(14:0/15:0/0:0) => Coenzyme A + TG(14:0/15:0/20:0); catalysed by Diacylglycerol O-acyltransferase 1 (Dgat1)

Linked pathways
Glycolysis via Dihydroxyacetone phosphate

Proteins
Diacylglycerol O-acyltransferase 1 (Dgat1, Q9Z2A7); Glycerol-3-phosphate acyltransferase 1, mitochondrial (Gpam, Q61586); Phosphatidate phosphatase LPIN1 (Lpin1, Q91ZP3); 1-acyl-sn-glycerol-3-phosphate acyltransferase beta (Agpat2, Q8K3K7); Glycerol-3-phosphate dehydrogenase [NAD(+)], cytoplasmic (Gpd1, P13707)

Metabolites
Coenzyme A; DG(14:0/15:0/0:0); Dihydroxyacetone phosphate; Eicosanoyl-CoA; Glycerol 3-phosphate; Hydrogen Ion; LPA(14:0/0:0); NAD; NADH; PA(14:0/15:0); Pentadecanoyl-CoA; Phosphate; TG(14:0/15:0/20:0); Tetradecanoyl-CoA; Water

References
PMID 8944226